One subsystem of GCA_000011065.1 (dienerlab/2026_strain_course), a genome-scale metabolic model of an organism or community that the file does not name: 8 reactions and 8 genes.

reaction | equation | compartment | EC | gene rule | PMID
ATP:L-aspartate 4-phosphotransferase | ATP + L-Aspartate <-> ADP + 4-Phospho-L-aspartate | cytosol | 2.7.2.4 | AE015928_1_1411 or AE015928_1_2462 | -
L-Aspartate-4-semialdehyde:NADP+ oxidoreductase (phosphorylating) | Phosphate + NADP + L-Aspartate4-semialdehyde <-> H+ + NADPH + 4-Phospho-L-aspartate | cytosol | 1.2.1.11 | AE015928_1_3729 | -
L-Aspartate-4-semialdehyde hydro-lyase (adding pyruvate and cyclizing) | Pyruvate + L-Aspartate4-semialdehyde -> H+ + H2O + (2S,4S)-4-Hydroxy-2,3,4,5-tetrahydrodipicolinate | cytosol | 4.3.3.7 | AE015928_1_916 | -
2,3,4,5-Tetrahydrodipicolinate:NAD+ oxidoreductase | H+ + NADH + (2S,4S)-4-Hydroxy-2,3,4,5-tetrahydrodipicolinate -> H2O + NAD + tetrahydrodipicolinate | cytosol | 1.17.1.8 | - | -
2,3,4,5-Tetrahydrodipicolinate:NADP+ oxidoreductase | H+ + NADPH + (2S,4S)-4-Hydroxy-2,3,4,5-tetrahydrodipicolinate -> H2O + NADP + tetrahydrodipicolinate | cytosol | 1.17.1.8 | - | -
LL-2,6-Diaminoheptanedioate 2-epimerase | LL-2,6-Diaminopimelate <-> meso-2,6-Diaminopimelate | cytosol | 5.1.1.7 | AE015928_1_556 | -
meso-2,6-diaminoheptanedioate carboxy-lyase (L-lysine-forming) | H+ + meso-2,6-Diaminopimelate -> CO2 + L-Lysine | cytosol | 4.1.1.20 | AE015928_1_1410 | -
N-Succinyl-L-2,6-diaminoheptanedioate:2-oxoglutarate amino-transferase | 2-Oxoglutarate + N-Succinyl-L-2,6-diaminopimelate <-> L-Glutamate + N-Succinyl-L-2-amino-6-oxopimelate | cytosol | 2.6.1.17 | AE015928_1_1182 or AE015928_1_3859 | -

Subsystem: L-lysine biosynthesis I